One subsystem of SRR9205553.asm1 (Gibbons-Lab/2021_microbiome_course_data), a genome-scale metabolic model of an organism or community that the file does not name: 8 reactions and 16 genes.
The model file names no subsystems; reactions are grouped by the subsystem or pathway that their identifiers have in BiGG, VMH, KEGG or MetaCyc, so a group may be only a fragment of its pathway.

- L-Glutamine + H2O -> L-Glutamate + Ammonium in the periplasm. Glutaminase (EC 1.4.1.13, 1.4.7.1, 3.5.1.2, 3.5.1.38, 4.3.3.6, 6.3.4.2, 6.3.5.2, 6.3.5.4, 6.3.5.5), encoded by k141_73_102 or k141_81_49.
- ATP + L-Glutamate + Ammonium -> ADP + L-Glutamine + H+ + Phosphate in the cytosol. Glutamine synthetase (EC 6.3.1.2), encoded by k141_32_160.
- L-Glutamine + H2O -> L-Glutamate + Ammonium in the cytosol. Glutaminase (EC 1.4.1.13, 1.4.7.1, 3.5.1.2, 3.5.1.38, 4.3.3.6, 6.3.4.2, 6.3.5.2, 6.3.5.4, 6.3.5.5), encoded by k141_21_78 or k141_21_89 or k141_32_176 or k141_73_102 or k141_74_3 or k141_81_56 or k141_81_82 or k141_81_83.
- L-Glutamate + H+ -> 4-Aminobutanoate + CO2 in the cytosol. Glutamate Decarboxylase (EC 4.1.1.15), encoded by k141_59_57 or k141_74_2.
- L-Glutamate + H2O + NAD+ <-> 2-Oxoglutarate + H+ + NADH + Ammonium in the cytosol. Glutamate dehydrogenase  NAD (EC 1.4.1.2, 1.4.1.3, 1.4.1.4), encoded by k141_22_55.
- L-Glutamate + H2O + NADP+ <-> 2-Oxoglutarate + H+ + NADPH + Ammonium in the cytosol. Glutamate dehydrogenase (NADP) (EC 1.4.1.13, 1.4.1.3, 1.4.1.4), encoded by k141_22_55 or (k141_21_78 and k141_81_79).
- 2-Oxoglutarate + L-Glutamine + H+ + NADH -> 2 L-Glutamate + NAD+ in the cytosol. Glutamate synthase  NADH2 (EC 1.4.1.14), encoded by k141_21_78 or k141_36_155 or k141_81_79 or (k141_81_78 and k141_81_79).
- 2-Oxoglutarate + L-Glutamine + H+ + NADPH -> 2 L-Glutamate + NADP+ in the cytosol. Glutamate synthase (NADPH) (EC 1.4.1.13), encoded by k141_21_78 or k141_36_155 or k141_81_79 or (k141_21_78 and k141_81_79) or (k141_81_78 and k141_81_79).

Genes: k141_32_160, k141_59_57, k141_74_2, k141_22_55, k141_21_78, k141_81_79, k141_21_89, k141_32_176, k141_73_102, k141_74_3, k141_81_56, k141_81_82, k141_81_83, k141_81_49, k141_36_155, k141_81_78

Subsystem: Glutamate metabolism